Path2Models BMID000000141014: Pyruvate metabolism
Organism: Enterobacter asburiae (strain LF7a)
42 reactions and 61 genes.
The model assigns no subsystems; reactions are grouped by the KEGG pathway of their KEGG reaction, so a group may be only a fragment of its pathway. Arrows are two-way because the pipeline did not curate directions.

1. Acetyl-CoA:acetyl-CoA C-acetyltransferase, EC 2.3.1.16, 2.3.1.9
   CoA + acetoacetyl-CoA(4-) <-> 2 acetyl-CoA(4-)  (intracellular)
   Genes: Entas_3549

2. acetyl-CoA:enzyme N6-(dihydrolipoyl)lysine S-acetyltransferase, EC 2.3.1.12
   dihydrolipoylprotein + acetyl-CoA(4-) <-> CoA + [Dihydrolipoyllysine-residue acetyltransferase] S-acetyldihydrolipoyllysine  (intracellular)
   Genes: Entas_0715 or Entas_0714 or Entas_0716

3. R03270, EC 1.2.4.1
   H(+) + [Dihydrolipoyllysine-residue acetyltransferase] S-acetyldihydrolipoyllysine + Thiamine diphosphate <-> 2-Hydroxyethyl-ThPP + Enzyme N6-(lipoyl)lysine  (intracellular)
   Genes: Entas_0714 or Entas_0715 or Entas_0716

4. pyruvate:thiamin diphosphate acetaldehydetransferase (decarboxylating), EC 1.2.4.1, 2.2.1.6, 4.1.1.1
   H(+) + H(+) + pyruvate + Thiamine diphosphate <-> CO(2) + 2-Hydroxyethyl-ThPP  (intracellular)
   Genes: Entas_0714 or Entas_0033 or Entas_0034 or Entas_0678 or Entas_0679 or Entas_4301 or Entas_4302 or Entas_0715 or Entas_0716

5. ATP:oxaloacetate carboxy-lyase (transphosphorylating;phosphoenolpyruvate-forming), EC 4.1.1.49
   CO(2) + ADP + phosphoenolpyruvate <-> ATP + oxaloacetate  (intracellular)
   Genes: Entas_4098 or Entas_4317

6. (S)-malate:NAD+ oxidoreductase, EC 1.1.1.299, 1.1.1.37, 1.1.1.38
   H(+) + NADH(2-) + oxaloacetate <-> NAD(+) + (S)-malate  (intracellular)
   Genes: Entas_3923

7. (S)-malate hydro-lyase (fumarate-forming), EC 4.2.1.2
   H2O + fumarate(2-) <-> (S)-malate  (intracellular)
   Genes: Entas_1854 or Entas_1855 or Entas_2766

8. (S)-malate:NAD+ oxidoreductase (decarboxylating), EC 1.1.1.38, 1.1.1.39, 1.1.1.40, 4.1.1.3
   NAD(+) + (S)-malate <-> NADH(2-) + CO(2) + pyruvate  (intracellular)
   Genes: Entas_2203 or Entas_2268 or Entas_3164

9. phosphate:oxaloacetate carboxy-lyase (adding phosphate;phosphoenolpyruvate-forming), EC 4.1.1.31
   H(+) + oxaloacetate + phosphate <-> CO(2) + H2O + phosphoenolpyruvate  (intracellular)
   Genes: Entas_4317 or Entas_4098

10. (S)-Malate:NADP+ oxidoreductase(oxaloacetate-decarboxylating), EC 1.1.1.38, 1.1.1.39, 1.1.1.40, 4.1.1.3
   CO(2) + pyruvate + NADPH <-> NADP(+) + (S)-malate  (intracellular)
   Genes: Entas_3164

11. (S)-Malate:(acceptor) oxidoreductase, EC 1.1.5.4, 1.1.99.16
   H(+) + FAD + (S)-malate <-> H(+) + FADH2 + oxaloacetate  (intracellular)
   Genes: Entas_2958

12. (S)-Lactate:oxaloacetate oxidoreductase, EC 1.1.99.7
   pyruvate + (S)-malate <-> (S)-lactate + oxaloacetate  (intracellular)
   Genes: Entas_0139 or Entas_2149

13. (S)-Lactate:NAD+ oxidoreductase, EC 1.1.1.27
   H(+) + NADH(2-) + pyruvate <-> (S)-lactate + NAD(+)  (intracellular)
   Genes: Entas_2149 or Entas_0139

14. (S)-lactaldehyde:NAD+ oxidoreductase, EC 1.2.1.-, 1.2.1.21, 1.2.1.22
   H2O + (S)-lactaldehyde + NAD(+) <-> 2 H(+) + NADH(2-) + (S)-lactate  (intracellular)
   Genes: Entas_2086

15. (S)-Lactate:ferricytochrome-c 2-oxidoreductase, EC 1.1.2.3
   2 H(+) + pyruvate + 2 ferrocytochrome c <-> (S)-lactate + 2 ferricytochrome c  (intracellular)
   Genes: Entas_0139 or Entas_2149

16. enzyme N6-(dihydrolipoyl)lysine:NAD+ oxidoreductase, EC 1.8.1.4
   H(+) + NADH(2-) + Enzyme N6-(lipoyl)lysine <-> dihydrolipoylprotein + NAD(+)  (intracellular)
   Genes: Entas_0716 or Entas_1204 or Entas_1205 or Entas_0714 or Entas_0715

17. acetaldehyde:NAD+ oxidoreductase (CoA-acetylating), EC 1.2.1.10
   H(+) + NADH(2-) + acetyl-CoA(4-) <-> CoA + acetaldehyde + NAD(+)  (intracellular)
   Genes: Entas_2409

18. pyruvaldehyde:NAD+ oxidoreductase, EC 1.2.1.22, 1.2.1.23, 1.2.1.8
   H2O + methylglyoxal + NAD(+) <-> 2 H(+) + NADH(2-) + pyruvate  (intracellular)
   Genes: Entas_2086

19. (R)-Lactate:NAD+ oxidoreductase, EC 1.1.1.28
   H(+) + NADH(2-) + pyruvate <-> (R)-lactate + NAD(+)  (intracellular)
   Genes: Entas_2017 or Entas_2895

20. (R)-S-Lactoylglutathione hydrolase, EC 3.1.2.6
   H(+) + (R)-lactate + glutathione <-> (R)-S-lactoylglutathionate(1-) + H2O  (intracellular)
   Genes: Entas_0804

21. (R)-S-Lactoylglutathione methylglyoxal-lyase (isomerizing), EC 4.4.1.5
   methylglyoxal + glutathione <-> (R)-S-lactoylglutathionate(1-)  (intracellular)
   Genes: Entas_1816

22. (R)-Lactaldehyde:NAD+ oxidoreductase, EC 1.1.1.21, 1.1.1.78, 1.1.1.79
   H(+) + NADH(2-) + methylglyoxal <-> NAD(+) + (R)-lactaldehyde  (intracellular)
   Genes: Entas_1568

23. ATP:pyruvate 2-O-phosphotransferase, EC 2.7.1.40
   pyruvate + ATP <-> H(+) + ADP + phosphoenolpyruvate  (intracellular)
   Genes: Entas_1786 or Entas_2561 or Entas_3241 or Entas_1764

24. ATP:pyruvate,water phosphotransferase, EC 2.7.9.2
   H2O + pyruvate + ATP <-> 2 H(+) + AMP + phosphoenolpyruvate + phosphate  (intracellular)
   Genes: Entas_1764 or Entas_1786 or Entas_2561

25. NTP:pyruvate O2-phosphotransferase, EC 2.7.1.40
   pyruvate + ribonucleoside triphosphate <-> ribonucleoside diphosphate + phosphoenolpyruvate  (intracellular)
   Genes: Entas_1786 or Entas_2561 or Entas_1764

26. GTP:oxaloacetate carboxy-lyase (adding GTP;phosphoenolpyruvate-forming), EC 4.1.1.32
   H(+) + oxaloacetate + GTP <-> CO(2) + GDP(2-) + phosphoenolpyruvate  (intracellular)
   Genes: Entas_4098 or Entas_4317

27. pyruvate:ubiquinone oxidoreductase, EC 1.2.5.1
   H2O + pyruvate + Ubiquinone <-> CO(2) + acetate + Ubiquinol  (intracellular)
   Genes: Entas_1381

28. ATP:acetate phosphotransferase, EC 2.7.2.1, 2.7.2.15
   acetyl phosphate(2-) + ADP <-> acetate + ATP  (intracellular)
   Genes: Entas_3012

29. ATP:acetate adenylyltransferase, EC 6.2.1.1
   H(+) + acetate + ATP <-> diphosphate(3-) + acetyl AMP  (intracellular)
   Genes: Entas_0312

30. acetyl adenylate:CoA acetyltransferase, EC 6.2.1.1
   H(+) + AMP + acetyl-CoA(4-) <-> CoA + acetyl AMP  (intracellular)
   Genes: Entas_0312

31. diphosphate:acetate phosphotransferase, EC 2.7.2.12
   acetyl phosphate(2-) + phosphate <-> diphosphate(3-) + acetate  (intracellular)
   Genes: Entas_3012

32. Acetyl phosphate phosphohydrolase, EC 3.6.1.7
   H2O + acetyl phosphate(2-) <-> H(+) + acetate + phosphate  (intracellular)
   Genes: Entas_1473

33. Acetate:CoA ligase (ADP-forming), EC 6.2.1.13
   CoA + acetate + ATP <-> acetyl-CoA(4-) + ADP + phosphate  (intracellular)
   Genes: Entas_0312

34. acetyl-CoA:3-methyl-2-oxobutanoate C-acetyltransferase (thioester-hydrolysing, carboxymethyl-forming), EC 2.3.3.13, 4.1.3.12
   H2O + acetyl-CoA(4-) + 3-methyl-2-oxobutanoate <-> H(+) + CoA + (2S)-2-isopropylmalate(2-)  (intracellular)
   Genes: Entas_0676 or Entas_3397

35. acetyl-CoA:phosphate acetyltransferase, EC 2.3.1.8
   CoA + acetyl phosphate(2-) <-> acetyl-CoA(4-) + phosphate  (intracellular)
   Genes: Entas_3013

36. Acetyl-CoA:formate C-acetyltransferase, EC 1.97.1.4, 2.3.1.54
   CoA + pyruvate <-> acetyl-CoA(4-) + formate  (intracellular)
   Genes: Entas_1311 or Entas_1410 or Entas_3789 or Entas_4321 or Entas_0714 or Entas_0715 or Entas_0716

37. acetyl-CoA:glyoxylate C-acetyltransferase (thioester-hydrolysing, carboxymethyl-forming), EC 2.3.3.9, 4.1.3.2
   H2O + acetyl-CoA(4-) + glyoxylate <-> H(+) + CoA + (S)-malate  (intracellular)
   Genes: Entas_0240

38. (S)-malate:NADP+ oxidoreductase, EC 1.1.1.299, 1.1.1.82
   H(+) + oxaloacetate + NADPH <-> NADP(+) + (S)-malate  (intracellular)
   Genes: Entas_3923

39. Acetyl-CoA:carbon-dioxide ligase (ADP-forming), EC 6.4.1.2
   H(+) + malonyl-CoA(5-) + ADP + phosphate <-> acetyl-CoA(4-) + ATP + bicarbonate  (intracellular)
   Genes: Entas_0782 or Entas_3037 or Entas_3946 or Entas_3947

40. pyruvate:ferredoxin 2-oxidoreductase (CoA-acetylating), EC 1.2.7.-, 1.2.7.1
   H(+) + CO(2) + reduced ferredoxin + acetyl-CoA(4-) <-> CoA + oxidized ferredoxin + pyruvate  (intracellular)
   Genes: Entas_0714 or Entas_0715 or Entas_0716 or Entas_1311 or Entas_1410 or Entas_3789 or Entas_4321 or Entas_2316

41. ITP:oxaloacetate carboxy-lyase (adding ITP; phosphoenolpyruvate-forming), EC 4.1.1.32, 4.1.1.49
   H(+) + CO(2) + phosphoenolpyruvate + IDP <-> ITP(3-) + oxaloacetate  (intracellular)
   Genes: Entas_4098 or Entas_4317

42. Succinate:ubiquinone oxidoreductase, EC 1.3.5.1
   succinate(2-) + Ubiquinone <-> Ubiquinol + fumarate(2-)  (intracellular)
   Genes: Entas_0375 or Entas_0376 or Entas_0377 or Entas_0378 or Entas_1200 or Entas_1201 or Entas_1202 or Entas_1203 or Entas_2764